prepared_model (Unsaif/metabolic_modelling_advancements): Transport, Outer Membrane Porin
Organism: Pseudomonas putida KT2440
142 reactions and 16 genes.
The model file names no subsystems; reactions are grouped by the subsystem or pathway that their identifiers have in BiGG, VMH, KEGG or MetaCyc, so a group may be only a fragment of its pathway.

reaction | equation | compartment | EC | gene rule | PMID
Meso-2,6-Diaminoheptanedioate transport via diffusion (extracellular to periplasm) | Meso-2,6-Diaminoheptanedioate [extracellular space] ⇌ Meso-2,6-Diaminoheptanedioate [periplasm] | several | - | - | -
Cisaconitat transport via diffusion extracellular to periplasm | Cis-Aconitate [extracellular space] ⇌ Cis-Aconitate [periplasm] | several | - | opdH [PP_1419] or PP_2058 | -
O-Acetyl-L-serine transport via diffusion (extracellular to periplasm) | O-Acetyl-L-serine [extracellular space] ⇌ O-Acetyl-L-serine [periplasm] | several | - | - | -
Allantoin transport via diffusion (extracellular to periplasm) | Allantoin [extracellular space] ⇌ Allantoin [periplasm] | several | - | - | -
L-arginine transport via diffusion (extracellular to periplasm) | L-Arginine [extracellular space] ⇌ L-Arginine [periplasm] | several | - | oprD [PP_1206] | -
L-asparagine transport via diffusion (extracellular to periplasm) | L-Asparagine [extracellular space] ⇌ L-Asparagine [periplasm] | several | - | - | -
Arsenite transport via diffusion (extracellular to periplasm) | Arsenite [extracellular space] ⇌ Arsenite [periplasm] | several | - | - | -
Calcium (Ca+2) transport via diffusion (extracellular to periplasm) | Calcium [extracellular space] ⇌ Calcium [periplasm] | several | 3.6.3.8 | - | -
Cadmium (Cd+2) transport via diffusion (extracellular to periplasm) | Cadmium [extracellular space] ⇌ Cadmium [periplasm] | several | - | - | -
L-Cysteinylglycine transport via diffusion (extracellular to periplasm) | Cys Gly [extracellular space] ⇌ Cys Gly [periplasm] | several | - | opdP [PP_0883] | -
Choline transport via diffusion (extracellular to periplasm) | Choline [extracellular space] ⇌ Choline [periplasm] | several | - | - | -
L-carnitine transport via diffusion (extracellular to periplasm) | L-Carnitine [extracellular space] ⇌ L-Carnitine [periplasm] | several | - | - | -
Cytosine transport via diffusion (extracellular to periplasm) | Cytosine [extracellular space] ⇌ Cytosine [periplasm] | several | - | - | -
Copper (Cu+2) transport via diffusion (extracellular to periplasm) | Copper [extracellular space] ⇌ Copper [periplasm] | several | - | - | -
Copper (Cu+1) transport via diffusion (extracellular to periplasm) | Cu+ [extracellular space] ⇌ Cu+ [periplasm] | several | - | - | -
Cyanide transport via diffusion (extracellular to periplasm) | Hydrogen cyanide [extracellular space] ⇌ Hydrogen cyanide [periplasm] | several | - | - | -
D-cysteine transport via diffusion (extracellular to periplasm) | D-Cysteine [extracellular space] ⇌ D-Cysteine [periplasm] | several | - | - | -
L-cysteine transport via diffusion (extracellular to periplasm) | L-Cysteine [extracellular space] ⇌ L-Cysteine [periplasm] | several | - | - | -
D-methionine transport via diffusion (extracellular to periplasm) | D-Methionine [extracellular space] ⇌ D-Methionine [periplasm] | several | - | - | -
Ethanolamine transport via diffusion (extracellular) | Ethanolamine [extracellular space] ⇌ Ethanolamine [periplasm] | several | - | - | -
Ethanesulfonate transport via diffusion (extracellular to periplasm) | Ethanesulfonate [extracellular space] ⇌ Ethanesulfonate [periplasm] | several | - | oprE [PP_0234] | -
Ethanol transport via diffusion (extracellular to periplasm) | Ethanol [extracellular space] ⇌ Ethanol [periplasm] | several | - | - | -
Formaldehyde transport via diffusion (extracellular to periplasm) | Formaldehyde [extracellular space] ⇌ Formaldehyde [periplasm] | several | - | - | -
Propionate transport via diffusion | Propionate (n-C3:0) [extracellular space] ⇌ Propionate (n-C3:0) [periplasm] | several | - | - | -
Iron (II) transport via diffusion (extracellular to periplasm) | Fe2+ [extracellular space] ⇌ Fe2+ [periplasm] | several | - | - | -
Formate transport via diffusion (extracellular to periplasm) | Formate [extracellular space] ⇌ Formate [periplasm] | several | - | - | -
D-fructose transport via diffusion (extracellular to periplasm) | D-Fructose [extracellular space] ⇌ D-Fructose [periplasm] | several | - | oprB-I [PP_1019] or oprB-II [PP_1445] or oprB-III [PP_3570] | -
Fumarate transport via diffusion (extracellular to periplasm) | Fumarate [extracellular space] ⇌ Fumarate [periplasm] | several | - | - | -
D-galactarte transport via diffusion (extracellular to periplasm) | D-Galactarate [extracellular space] ⇌ D-Galactarate [periplasm] | several | - | - | -
D-galacturonate transport via diffusion (extracellular to periplasm) | D-Galacturonate [extracellular space] ⇌ D-Galacturonate [periplasm] | several | - | galP-I [PP_1173] | -
D-gluconate transport via diffusion (extracellular to periplasm) | D-Gluconate [extracellular space] ⇌ D-Gluconate [periplasm] | several | - | galP-I [PP_1173] | -
D-glucarate transport via diffusion (extracellular to periplasm) | D-Glucarate [extracellular space] ⇌ D-Glucarate [periplasm] | several | - | - | -
D-glucuronat transport via diffusion (extracellular to periplasm) | D-Glucuronate [extracellular space] ⇌ D-Glucuronate [periplasm] | several | - | galP-I [PP_1173] | -
Glucose transport via diffusion (extracellular to periplasm) | D-Glucose [extracellular space] ⇌ D-Glucose [periplasm] | several | - | oprB-I [PP_1019] or oprB-II [PP_1445] or oprB-III [PP_3570] | -
L-glutamine transport via diffusion (extracellular to periplasm) | L-Glutamine [extracellular space] ⇌ L-Glutamine [periplasm] | several | - | opdP [PP_0883] | -
L-glutamate transport via diffusion (extracellular to periplasm) | L-Glutamate [extracellular space] ⇌ L-Glutamate [periplasm] | several | - | opdP [PP_0883] | -
Glyceraldehyde transport via diffusion (extracellular to periplasm) | D-Glyceraldehyde [extracellular space] ⇌ D-Glyceraldehyde [periplasm] | several | - | - | -
Glycine betaine transport via diffusion (extracellular to periplasm) | Glycine betaine [extracellular space] ⇌ Glycine betaine [periplasm] | several | - | - | -
D-glycerate transport via diffusion (extracellular to periplasm) | (R)-Glycerate [extracellular space] ⇌ (R)-Glycerate [periplasm] | several | - | - | -
Glycolate transport via diffusion (extracellular to periplasm) | Glycolate [extracellular space] ⇌ Glycolate [periplasm] | several | - | - | -
Glycerol transport via diffusion (extracellular to periplasm) | Glycerol [extracellular space] ⇌ Glycerol [periplasm] | several | - | oprB-I [PP_1019] or oprB-II [PP_1445] | -
Glycine transport via diffusion (extracellular to periplasm) | Glycine [extracellular space] ⇌ Glycine [periplasm] | several | - | opdP [PP_0883] | -
Hydrogen peroxide transport via diffusion (external) | Hydrogen peroxide [extracellular space] ⇌ Hydrogen peroxide [periplasm] | several | - | PP_s0001 | -
H2O transport via diffusion (extracellular to periplasm) | H2O [extracellular space] ⇌ H2O [periplasm] | several | - | PP_s0001 | -
H2s transport via diffusion (extracellular to periplasm) | Hydrogen sulfide [extracellular space] ⇌ Hydrogen sulfide [periplasm] | several | - | - | -
Mercury (Hg+2) transport via diffusion (extracellular to periplasm) | Mercury charged 2 [extracellular space] ⇌ Mercury charged 2 [periplasm] | several | - | - | -
L-histidine transport via diffusion (extracellular to periplasm) | L-Histidine [extracellular space] ⇌ L-Histidine [periplasm] | several | - | opdC [PP_0799] | -
L-homoserine transport via diffusion (extracellular to periplasm) | L-Homoserine [extracellular space] ⇌ L-Homoserine [periplasm] | several | - | - | -
Hexanoate transport via diffusion (extracellular to periplasm) | Hexanoate (n-C6:0) [extracellular space] → Hexanoate (n-C6:0) [periplasm] | several | - | PP_1689 | -
Hypoxanthine transport via diffusion (extracellular to periplasm) | Hypoxanthine [extracellular space] ⇌ Hypoxanthine [periplasm] | several | - | - | -
Proton transport via diffusion (extracellular to periplasm) | H+ [extracellular space] ⇌ H+ [periplasm] | several | - | - | -
Citrate transport via diffusion extracellular to periplasm | Isocitrate [extracellular space] ⇌ Isocitrate [periplasm] | several | - | opdH [PP_1419] or PP_2058 | -
L-isoleucine transport via diffusion (extracellular to periplasm) | L-Isoleucine [extracellular space] ⇌ L-Isoleucine [periplasm] | several | - | - | -
Indole transport via diffusion (extracellular to periplasm) | Indole [extracellular space] ⇌ Indole [periplasm] | several | - | - | -
Isethionate transport via diffusion (extracellular to periplasm) | Isethionic acid [extracellular space] ⇌ Isethionic acid [periplasm] | several | - | oprE [PP_0234] | -
Potassium transport via diffusion (extracellular to periplasm) | Potassium [extracellular space] ⇌ Potassium [periplasm] | several | - | - | -
L-alanyl-L-glutamate transport via diffusion (extracellular to periplasm) | L-alanine-L-glutamate [extracellular space] ⇌ L-alanine-L-glutamate [periplasm] | several | - | opdP [PP_0883] | -
L-leucine transport via diffusion (extracellular to periplasm) | L-Leucine [extracellular space] ⇌ L-Leucine [periplasm] | several | - | - | -
L-lysine transport via diffusion (extracellular to periplasm) | L-Lysine [extracellular space] ⇌ L-Lysine [periplasm] | several | - | oprD [PP_1206] | -
L-lactate transport via diffusion (extracellular to periplasm) | L-Lactate [extracellular space] ⇌ L-Lactate [periplasm] | several | - | - | -
D-Malate transport via diffusion (extracellular to periplasm) | D-Malate [extracellular space] ⇌ D-Malate [periplasm] | several | - | - | -
Malate transport via diffusion (extracellular to periplasm) | L-Malate [extracellular space] ⇌ L-Malate [periplasm] | several | - | - | -
D-mannose transport via diffusion (extracellular to periplasm) | D-Mannose [extracellular space] ⇌ D-Mannose [periplasm] | several | - | - | -
Methanol transport via diffusion (extracellular to periplasm) | Methanol [extracellular space] ⇌ Methanol [periplasm] | several | - | PP_s0001 | -
L-methionine transport via diffusion (extracellular to periplasm) | L-Methionine [extracellular space] ⇌ L-Methionine [periplasm] | several | - | - | -
Magnesium (Mg+2) transport via diffusion (extracellular to periplasm) | Magnesium [extracellular space] ⇌ Magnesium [periplasm] | several | - | - | -
S-methyl-L-methionine transport via diffusion (extracellular to periplasm) | S-Methyl-L-methionine [extracellular space] ⇌ S-Methyl-L-methionine [periplasm] | several | - | - | -
Manganese (Mn+2) transport via diffusion (extracellular to periplasm) | Manganese [extracellular space] ⇌ Manganese [periplasm] | several | - | - | -
Molybdate transport via diffusion (extracellular to periplasm) | Molybdate [extracellular space] ⇌ Molybdate [periplasm] | several | - | - | -
Methanesulfonate transport via diffusion (extracellular to periplasm) | Methanesulfonate [extracellular space] ⇌ Methanesulfonate [periplasm] | several | - | oprE [PP_0234] | -
Nicotinic acid transport via diffusion (extracellular to periplasm) | Nicotinate [extracellular space] ⇌ Nicotinate [periplasm] | several | - | nicP-II [PP_3939] | -
Sodium transport via diffusion (extracellular to periplasm) | Sodium [extracellular space] ⇌ Sodium [periplasm] | several | - | - | -
Ammonia transport via diffusion (extracellular to periplasm) | Ammonium [extracellular space] ⇌ Ammonium [periplasm] | several | - | - | -
Nickel transport via diffusion (extracellular to periplasm) | Nickel [extracellular space] ⇌ Nickel [periplasm] | several | - | - | -
Nitrite transport via diffusion (extracellular to periplasm) | Nitrite [extracellular space] ⇌ Nitrite [periplasm] | several | - | - | -
Nitrate transport via diffusion (extracellular to periplasm) | Nitrate [extracellular space] ⇌ Nitrate [periplasm] | several | - | - | -
Nitric oxide transport via diffusion (extracellular to periplasm) | Nitric oxide [extracellular space] ⇌ Nitric oxide [periplasm] | several | - | - | -
Oxygen transport via diffusion (extracellular to periplasm) | O2 [extracellular space] ⇌ O2 [periplasm] | several | - | PP_s0001 | -
Oxaloacetate transport via diffusion extracellular to periplasm | Oxaloacetate [extracellular space] ⇌ Oxaloacetate [periplasm] | several | 5.3.2.2 | - | -
Octanoate transport via diffusion (extracellular to periplasm) | Octanoate (n-C8:0) [extracellular space] → Octanoate (n-C8:0) [periplasm] | several | - | PP_1689 | -
Ornithine transport via diffusion (extracellular to periplasm) | Ornithine [extracellular space] ⇌ Ornithine [periplasm] | several | - | - | -
Orotate transport via diffusion (extracellular to periplasm) | Orotate [extracellular space] ⇌ Orotate [periplasm] | several | - | - | -
Phenethylacetaldehyde transport via diffusion (extracellular to periplasm) | Phenylacetaldehyde [extracellular space] ⇌ Phenylacetaldehyde [periplasm] | several | - | - | -
Phenethylamine transport via diffusion (extracellular to periplasm) | Phenethylamine [extracellular space] ⇌ Phenethylamine [periplasm] | several | - | - | -
L-phenylalanine transport via diffusion (extracellular to periplasm) | L-Phenylalanine [extracellular space] ⇌ L-Phenylalanine [periplasm] | several | - | - | -
Phosphate transport via diffusion (extracellular to periplasm) | Phosphate [extracellular space] ⇌ Phosphate [periplasm] | several | - | oprP [PP_0037] | -
Pantothenate transport via diffusion (extracellular to periplasm) | (R)-Pantothenate [extracellular space] ⇌ (R)-Pantothenate [periplasm] | several | - | - | -
L-Prolinylglycine transport via diffusion (extracellular to periplasm) | L-Prolinylglycine [extracellular space] ⇌ L-Prolinylglycine [periplasm] | several | - | opdP [PP_0883] | -
L-proline transport via diffusion (extracellular to periplasm) | L-Proline [extracellular space] ⇌ L-Proline [periplasm] | several | - | opdB [PP_5250] | -
Putrescine transport via diffusion (extracellular to periplasm) | Putrescine [extracellular space] ⇌ Putrescine [periplasm] | several | - | - | -
Pyridoxamine transport via diffusion (extracellular) | Pyridoxamine [extracellular space] ⇌ Pyridoxamine [periplasm] | several | - | - | -
Pyruvate transport via diffusion (extracellular to periplasm) | Pyruvate [extracellular space] ⇌ Pyruvate [periplasm] | several | - | - | -
Quinate transport via diffusion (extracellular to periplasm) | Quinate [extracellular space] ⇌ Quinate [periplasm] | several | - | oprB-III [PP_3570] | -
Ribose transport via diffusion (extracellular to periplasm) | D-Ribose [extracellular space] ⇌ D-Ribose [periplasm] | several | - | - | -
Selenate transport via diffusion (extracellular to periplasm) | Selenate [extracellular space] ⇌ Selenate [periplasm] | several | - | - | -
L-serine transport via diffusion (extracellular to periplasm) | L-Serine [extracellular space] ⇌ L-Serine [periplasm] | several | - | - | -
Shikimate transport via diffusion (extracellular to periplasm) | Shikimate [extracellular space] ⇌ Shikimate [periplasm] | several | - | - | -
SO2 transport via diffusion (extracellular to periplasm) | Sulfur dioxide [extracellular space] ⇌ Sulfur dioxide [periplasm] | several | - | - | -
Sulfite transport via diffusion (extracellular to periplasm) | Sulfite [extracellular space] ⇌ Sulfite [periplasm] | several | - | - | -
Sulfate transport via diffusion (extracellular to periplasm) | Sulfate [extracellular space] ⇌ Sulfate [periplasm] | several | - | - | -
Spermidine transport via diffusion (extracellular to periplasm) | Spermidine [extracellular space] ⇌ Spermidine [periplasm] | several | - | - | -
Succinate transport via diffusion (extracellular to periplasm) | Succinate [extracellular space] ⇌ Succinate [periplasm] | several | - | - | -
Sulfoaceate transport via diffusion (extracellular to periplasm) | Sulfoacetate [extracellular space] ⇌ Sulfoacetate [periplasm] | several | - | oprE [PP_0234] | -
Taurine transport via diffusion (extracellular to periplasm) | Taurine [extracellular space] ⇌ Taurine [periplasm] | several | - | oprE [PP_0234] | -
Thiocyanate transport via diffusion (extracellular to periplasm) | Thiocyanate [extracellular space] ⇌ Thiocyanate [periplasm] | several | - | - | -
L-threonine transport via diffusion (extracellular to periplasm) | L-Threonine [extracellular space] ⇌ L-Threonine [periplasm] | several | - | - | -
Thymine transport via diffusion (extracellular to periplasm) | Thymine [extracellular space] ⇌ Thymine [periplasm] | several | - | - | -
L-tryptophan transport via diffusion (extracellular to periplasm) | L-Tryptophan [extracellular space] ⇌ L-Tryptophan [periplasm] | several | - | - | -
Thiosulfate transport via diffusion (extracellular to periplasm) | Thiosulfate [extracellular space] ⇌ Thiosulfate [periplasm] | several | - | - | -
Tetracycline transport via diffusion (extracellular to periplasm) | Tetracycline [extracellular space] ⇌ Tetracycline [periplasm] | several | - | - | -
Tungstate transport via diffusion (extracellular to periplasm) | Tungstate [extracellular space] ⇌ Tungstate [periplasm] | several | - | - | -
L-tyrosine transport via diffusion (extracellular to periplasm) | L-Tyrosine [extracellular space] ⇌ L-Tyrosine [periplasm] | several | - | opdT-II [PP_3630] | -
Uracil transport via diffusion (extracellular to periplasm) | Uracil [extracellular space] ⇌ Uracil [periplasm] | several | - | - | -
Urea transport via diffusion (extracellular to periplasm) | Urea [extracellular space] ⇌ Urea [periplasm] | several | - | - | -
L-valine transport via diffusion (extracellular to periplasm) | L-Valine [extracellular space] ⇌ L-Valine [periplasm] | several | - | - | -
Xanthine transport via diffusion (extracellular to periplasm) | Xanthine [extracellular space] ⇌ Xanthine [periplasm] | several | - | - | -
Zinc (Zn+2) transport via diffusion (extracellular to periplasm) | Zinc [extracellular space] ⇌ Zinc [periplasm] | several | - | - | -
4-aminobutyrate transport via diffusion (extracellular to periplasm) | 4-Aminobutanoate [extracellular space] ⇌ 4-Aminobutanoate [periplasm] | several | - | - | -
Acetoacetate transport via diffusion (extracellular to periplasm) | Acetoacetate [extracellular space] ⇌ Acetoacetate [periplasm] | several | - | - | -
Acetaldehyde transport via diffusion (extracellular to periplasm) | Acetaldehyde [extracellular space] ⇌ Acetaldehyde [periplasm] | several | - | - | -
Acetate transport via diffusion (extracellular to periplasm) | Acetate [extracellular space] ⇌ Acetate [periplasm] | several | - | - | -
Adenine transport via diffusion (extracellular to periplasm) | Adenine [extracellular space] ⇌ Adenine [periplasm] | several | - | - | -
AEP transport via diffusion extracellular to periplasm | 2-Aminoethylphosphonate [extracellular space] ⇌ 2-Aminoethylphosphonate [periplasm] | several | - | - | -
Agmatine transport via diffusion (extracellular to periplasm) | Agmatine [extracellular space] ⇌ Agmatine [periplasm] | several | - | - | -
Alpha-ketoglutarate transport via diffusion (extracellular to periplasm) | 2-Oxoglutarate [extracellular space] ⇌ 2-Oxoglutarate [periplasm] | several | - | - | -
D-alanyl-D-alanine (DalaDala) transport via diffusion (extracellular to periplasm) | D-Alanyl-D-alanine [extracellular space] ⇌ D-Alanyl-D-alanine [periplasm] | several | - | opdP [PP_0883] | -
L-alanine transport via diffusion (extracellular to periplasm) | L-Alanine [extracellular space] ⇌ L-Alanine [periplasm] | several | - | - | -
L-aspartate transport via diffusion (extracellular to periplasm) | L-Aspartate [extracellular space] ⇌ L-Aspartate [periplasm] | several | - | - | -
Beta-alanine transport via diffusion (extracellular to periplasm) | Beta-Alanine [extracellular space] ⇌ Beta-Alanine [periplasm] | several | - | - | -
Biotin transport via diffusion (extracellular to periplasm) | Biotin [extracellular space] ⇌ Biotin [periplasm] | several | - | - | -
Butanesulfonate transport via diffusion (extracellular to periplasm) | Butanesulfonate [extracellular space] ⇌ Butanesulfonate [periplasm] | several | - | oprE [PP_0234] | -
Citrate transport via diffusion (extracellular to periplasm) | Citrate [extracellular space] ⇌ Citrate [periplasm] | several | - | opdH [PP_1419] or PP_2058 | -
Chloride (Cl-1) transport via diffusion (extracellular to periplasm) | Chloride [extracellular space] ⇌ Chloride [periplasm] | several | - | - | -
Chloramphenicol transport via diffusion (extracellular to periplasm) | Chloramphenicol [extracellular space] ⇌ Chloramphenicol [periplasm] | several | - | - | -
CO2 transport via diffusion (extracellular to periplasm) | CO2 [extracellular space] ⇌ CO2 [periplasm] | several | - | PP_s0001 | -
Cobalt (Co+2) transport via diffusion (extracellular to periplasm) | Co2+ [extracellular space] ⇌ Co2+ [periplasm] | several | - | - | -
D-Alanine transport via diffusion (extracellular to periplasm) | D-Alanine [extracellular space] ⇌ D-Alanine [periplasm] | several | - | - | -
1,5-Diaminopentane transport via diffusion (extracellular to periplasm) | 1,5-Diaminopentane [extracellular space] ⇌ 1,5-Diaminopentane [periplasm] | several | - | - | -
Decanoate transport via diffusion (extracellular to periplasm) | Decanoate (n-C10:0) [extracellular space] → Decanoate (n-C10:0) [periplasm] | several | - | PP_1689 | -
Dopamine transport via diffusion (extracellular to periplasm) | Dopamine [extracellular space] ⇌ Dopamine [periplasm] | several | - | - | -
D-serine transport via diffusion (extracellular to periplasm) | D-Serine [extracellular space] ⇌ D-Serine [periplasm] | several | - | - | -
D-lactate transport via diffusion (extracellular to periplasm) | D-Lactate [extracellular space] ⇌ D-Lactate [periplasm] | several | - | - | -